Organism: Bos taurus
Category: Metabolic

Description:
A triglyceride (TG, triacylglycerol, TAG, or triacylglyceride) is an ester derived from glycerol and three fatty acids. Triglycerides are the main constituents of body fat in humans and other animals, as well as vegetable fat. They are also present in the blood to enable the bidirectional transference of adipose fat and blood glucose from the liver, and are a major component of human skin oils (Wikipedia). De novo biosynthesis of triglycerides is also known as the phosphatidic acid pathway, and it is mainly associated with the liver and adipose tissue. All membrane-localized enzymes are coloured dark green in the image. First, dihydroxyacetone phosphate (or glycerone phosphate) from glycolysis is used by the cytosolic enzyme glycerol-3-phosphate dehydrogenase [NAD(+)] to synthesize sn-glycerol 3-phosphate. Second, the mitochondrial outer membrane enzyme glycerol-3-phosphate acyltransferase esterifies an acyl-group to the sn-1 position of sn-glycerol 3-phosphate to form 1-acyl-sn-glycerol 3-phosphate (lysophosphatidic acid or LPA). The next three steps are localized to the endoplasmic reticulum membrane. The enzyme 1-acyl-sn-glycerol-3-phosphate acyltransferase converts LPA into phosphatidic acid (1,2-diacyl-sn-glycerol 3-phosphate) by esterifying an acyl-group to the sn-2 position of the glycerol backbone. Next, magnesium-dependent phosphatidate phosphatase catalyzes the conversion of phosphatidic acid into diacylglycerol. Last, the enzyme diacylglycerol O-acyltransferase synthesizes triacylglycerol from diacylglycerol and a fatty acyl-CoA.

Steps:
1. NADH + Dihydroxyacetone phosphate + Hydrogen Ion => NAD + Glycerol 3-phosphate; catalyst: Glycerol-3-phosphate dehydrogenase [NAD(+)], cytoplasmic (GPD1)
2. Isoeicosanoyl-CoA + Glycerol 3-phosphate => Coenzyme A + LPA(i-20:0/0:0); catalyst: Dihydroxyacetone phosphate acyltransferase (GNPAT)
3. Transport: LPA(i-20:0/0:0) [Mitochondrial Outer Membrane] => LPA(i-20:0/0:0) [Endoplasmic Reticulum Membrane]
4. Anteisoheptadecanoyl-CoA + LPA(i-20:0/0:0) => Coenzyme A + PA(i-20:0/a-17:0); catalyst: 1-acyl-sn-glycerol-3-phosphate acyltransferase alpha (AGPAT1)
5. Water + PA(i-20:0/a-17:0) => DG(i-20:0/a-17:0/0:0) + Phosphate; catalyst: Lipin 1 (LPIN1)
6. DG(i-20:0/a-17:0/0:0) + Isoheptadecanoyl-CoA => Coenzyme A + TG(i-20:0/a-17:0/i-17:0); catalyst: Diacylglycerol O-acyltransferase 1 (DGAT1)

Linked pathways:
Glycolysis via Dihydroxyacetone phosphate

Proteins:
Glycerol-3-phosphate dehydrogenase [NAD(+)], cytoplasmic (GPD1, Q5EA88); Dihydroxyacetone phosphate acyltransferase (GNPAT, A4IF87); Lipin 1 (LPIN1, E1BPE8); Diacylglycerol O-acyltransferase 1 (DGAT1, Q8MK44); 1-acyl-sn-glycerol-3-phosphate acyltransferase alpha (AGPAT1, Q95JH2)

Metabolites:
Anteisoheptadecanoyl-CoA; Coenzyme A; DG(i-20:0/a-17:0/0:0); Dihydroxyacetone phosphate; Glycerol 3-phosphate; Hydrogen Ion; Isoeicosanoyl-CoA; Isoheptadecanoyl-CoA; LPA(i-20:0/0:0); NAD; NADH; PA(i-20:0/a-17:0); Phosphate; TG(i-20:0/a-17:0/i-17:0); Water

Pathway: De Novo Triacylglycerol Biosynthesis TG(i-20:0/a-17:0/i-17:0) (SMP0111187, PW112230)